Membrane Lipid Metabolism in an organism or community that the file does not name
Subsystem of iJL197 (jclachance/iJL208), a genome-scale metabolic model of an organism or community that the file does not name. It holds 17 reactions and 13 genes.

1. Phosphatidate cytidylyltransferase (C18:0,C18:0) (CDS_mf)
   CTP + H+ + 1,2-dioctadecanoyl-sn-glycerol 3-phosphate/Phosphatidic acid -> CDPdiacylglycerol + Diphosphate  (cytosol)
   Genes: cdsA

2. CDP-diacylglycerol: myo-inositol 3-phosphatidyltransferase (CDIPT)
   CDPdiacylglycerol + Myo-Inositol <-> CMP + 2 H+ + 1-Phosphatidyl-D-myo-inositol  (cytosol)

3. Phosphatidylinositol kinase (Lumped Mesoplama florum) (PIPK_mf)
   3 ATP + 1-Phosphatidyl-D-myo-inositol -> 3 ADP + 3 H+ + Phosphatidylinositol 3,4,5-triphosphate  (cytosol)
   Genes: Mfl616

4. Lysophospholipase (Mesoplama florum) (LPLPS_mf)
   H2O + Phosphatidylinositol 3,4,5-triphosphate -> H+ + LysoPhosphatidylinositol 3,4,5-triphosphate + Octadecanoate (n-C18:0)  (cytosol)
   Genes: Mfl099 or Mfl315 or Mfl325 or Mfl474

5. Acyl-[acyl-carrier-protein] synthetase (n-C18:0) (AACPS6), EC 6.2.1.20
   acyl carrier protein + ATP + Octadecanoate (n-C18:0) <-> AMP + Octadecanoyl-ACP (n-C18:0ACP) + Diphosphate  (cytosol)
   Genes: Mfl607

6. Diacylglycerol acyltransferase (DGAT_mf)
   1,2-Diacyl-sn-glycerol + Octadecanoyl-ACP (n-C18:0ACP) <-> acyl carrier protein + Triacylglycerol (Mesoplasma florum)  (cytosol)

7. [acyl-carrier-protein] phosphodiesterase (ACPpds), EC 3.1.4.14
   acyl carrier protein + H2O -> apoprotein + H+ + Pantetheine 4'-phosphate  (cytosol)
   Genes: acpD

8. acyl-carrier protein synthase (ACPS1), EC 2.7.8.7
   apoprotein + CoA -> acyl carrier protein + H+ + Adenosine 3',5'-bisphosphate  (cytosol)
   Genes: acpS

9. Cardiolipin Synthase (CLPNSi)
   CDPdiacylglycerol + Phosphatidylglycerol -> Cardiolipin + CMP + H+  (cytosol)
   Genes: Mfl626

10. Phosphatidylglycerol synthase (PGSA_mf)
   CDPdiacylglycerol + Glycerol 3-phosphate -> CMP + H+ + Phosphatidylglycerophosphate  (cytosol)
   Genes: pgsA

11. Phosphatidylglycerol phosphate phosphatase (PGPP_mf)
   H2O + Phosphatidylglycerophosphate -> Phosphatidylglycerol + Phosphate  (cytosol)
   Genes: Mfl465

12. Phosphatidylserine synthase (Mesoplasma florum) (PSSA_mf)
   CDPdiacylglycerol + L-Serine -> CMP + H+ + Phosphatidylserine  (cytosol)

13. Ceramide transport (CERt_mf)
   N-acylsphingosine/Ceramide [cytosol] <-> N-acylsphingosine/Ceramide [extracellular space]

14. Choline kinase (CHOLK), EC 2.7.1.32
   ATP + Choline <-> ADP + Choline phosphate + H+  (cytosol)
   Genes: Mfl376

15. Choline phosphate cytididyltransferase (CHLPCTD), EC 2.7.7.15
   Choline phosphate + CTP + H+ <-> CDPcholine + Diphosphate  (cytosol)

16. Diacylglycerol cholinephosphotransferase (DAGCPT_mf)
   1,2-Diacyl-sn-glycerol + CDPcholine <-> CMP + H+ + Phosphatidylcholine  (cytosol)

17. Sphingomyelin synthase (SMS_mf)
   N-acylsphingosine/Ceramide + Phosphatidylcholine <-> 1,2-Diacyl-sn-glycerol + Sphingomyelin betaine  (cytosol)